Glycine, serine and threonine metabolism in Saccharomyces cerevisiae S288C
Subsystem of cerevisiaeMod1 (notblank/Sacaromises-B-and-C), a genome-scale metabolic model of Saccharomyces cerevisiae S288C. It holds 7 reactions and 6 genes.
The model file names no subsystems; reactions are grouped by the subsystem or pathway that their identifiers have in BiGG, VMH, KEGG or MetaCyc, so a group may be only a fragment of its pathway.

1. Glycine hydroxymethyltransferase  reversible  mitochondrial, EC 2.1.2.1
   L-Serine + 5,6,7,8-Tetrahydrofolate <=> Glycine + H2O + 5,10-Methylenetetrahydrofolate  (mitochondria)
   Genes: SHM1

2. 5 aminolevulinate synthase, EC 2.3.1.37
   Glycine + H+ + Succinyl-CoA => 5-Amino-4-oxopentanoate + CO2 + CoA  (mitochondria)
   Genes: HEM1

3. Glycine cleavage complex  lipoamide   mitochondrial, EC 1.4.4.2
   Glycine + H+ + Lipoamide <=> S aminomethyldihydrolipoamide + CO2  (mitochondria)
   Genes: GCV1 and GCV2 and GCV3 and LPD1

4. Glycine cleavage system  lipoamide  irreversible  mitochondrial, EC 2.1.2.10
   S aminomethyldihydrolipoamide + 5,6,7,8-Tetrahydrofolate => Dihydrolipoamide + 5,10-Methylenetetrahydrofolate + Ammonium  (mitochondria)
   Genes: GCV1 and GCV2 and GCV3 and LPD1

5. Glycine cleavage complex  lipoylprotein   mitochondrial, EC 1.4.4.2
   Glycine + H+ + Lipoylprotein <=> S Aminomethyldihydrolipoylprotein + CO2  (mitochondria)
   Genes: GCV1 and GCV2 and GCV3 and LPD1

6. Glycine cleavage complex  lipoylprotein  irreversible  mitochondrial, EC 2.1.2.10
   S Aminomethyldihydrolipoylprotein + 5,6,7,8-Tetrahydrofolate => Dihydrolipolprotein + 5,10-Methylenetetrahydrofolate + Ammonium  (mitochondria)
   Genes: GCV1 and GCV2 and GCV3 and LPD1

7. Glycine cleavage complex  lipoylprotein   mitochondrial, EC 1.8.1.4
   Dihydrolipolprotein + NAD+ <=> H+ + Lipoylprotein + NADH  (mitochondria)
   Genes: GCV1 and GCV2 and GCV3 and LPD1